Purine and Pyrimidine Biosynthesis in an organism or community that the file does not name
Subsystem of Co-Culture Model (esig626/Metabolic_Networks), a genome-scale metabolic model of an organism or community that the file does not name. It holds 12 reactions.
The model file names no subsystems; reactions are grouped by the subsystem or pathway that their identifiers have in BiGG, VMH, KEGG or MetaCyc, so a group may be only a fragment of its pathway.

reaction | equation | compartment | EC | gene rule | PMID
ORPT: Orotate phosphoribosyltransferase | Orotidine 5'-phosphate + Diphosphate ⇌ Orotate C5H3N2O4 + 5-Phospho-alpha-D-ribose 1-diphosphate | cytoplasm | 2.4.2.10 | - | -
GLUPRT: Glutamine phosphoribosyldiphosphate amidotransferase | L-Glutamine + H2O + 5-Phospho-alpha-D-ribose 1-diphosphate ⇌ L-Glutamate + Diphosphate + 5-Phospho-beta-D-ribosylamine | cytoplasm | 2.4.2.14 | - | -
GMPS2: GMP synthase | ATP C10H12N5O13P3 + L-Glutamine + H2O + Xanthosine 5'-phosphate ⇌ AMP C10H12N5O7P + L-Glutamate + GMP C10H12N5O8P + 2 H+ + Diphosphate | cytoplasm | 6.3.5.2 | - | -
PRFGS: Phosphoribosylformylglycinamidine synthase | ATP C10H12N5O13P3 + N2-Formyl-N1-(5-phospho-D-ribosyl)glycinamide + L-Glutamine + H2O ⇌ ADP C10H12N5O10P2 + 2-(Formamido)-N1-(5-phospho-D-ribosyl)acetamidine + L-Glutamate + H+ + Phosphate | cytoplasm | 6.3.5.3 | - | -
PRAGSr: Phosphoribosylglycinamide synthase | ATP C10H12N5O13P3 + Glycine + 5-Phospho-beta-D-ribosylamine ⇌ ADP C10H12N5O10P2 + N1-(5-Phospho-D-ribosyl)glycinamide + H+ + Phosphate | cytoplasm | 6.3.4.13 | - | -
GARFT: Phosphoribosylglycinamide formyltransferase | 10-Formyltetrahydrofolate + N1-(5-Phospho-D-ribosyl)glycinamide ⇌ N2-Formyl-N1-(5-phospho-D-ribosyl)glycinamide + H+ + 5,6,7,8-Tetrahydrofolate | cytoplasm | 2.1.2.2 | - | -
AICART: Phosphoribosylaminoimidazolecarboxamide formyltransferase | 10-Formyltetrahydrofolate + 5-Amino-1-(5-Phospho-D-ribosyl)imidazole-4-carboxamide ⇌ 5-Formamido-1-(5-phospho-D-ribosyl)imidazole-4-carboxamide + 5,6,7,8-Tetrahydrofolate | cytoplasm | 2.1.2.3 | - | -
IMPC: IMP cyclohydrolase | H2O + IMP C10H11N4O8P ⇌ 5-Formamido-1-(5-phospho-D-ribosyl)imidazole-4-carboxamide | cytoplasm | 2.1.2.3, 3.5.4.10 | - | -
ADSS: Adenylosuccinate synthase | L-Aspartate + GTP C10H12N5O14P3 + IMP C10H11N4O8P ⇌ N6-(1,2-Dicarboxyethyl)-AMP + GDP C10H12N5O11P2 + 2 H+ + Phosphate | cytoplasm | 6.3.4.4 | - | -
DHORTS: Dihydroorotase | dhor_S + H2O ⇌ N-Carbamoyl-L-aspartate + H+ | cytoplasm | 3.5.2.3 | - | -
IMPD: IMP dehydrogenase | H2O + IMP C10H11N4O8P + NAD+ ⇌ H+ + NADH + Xanthosine 5'-phosphate | cytoplasm | 1.1.1.205 | - | -
OMPDC: Orotidine-5'-phosphate decarboxylase | H+ + Orotidine 5'-phosphate ⇌ CO2 + UMP C9H11N2O9P | cytoplasm | 4.1.1.23 | - | -